MetaCyc:dTDP-beta-L-rhamnose biosynthesis in an organism or community that the file does not name
Subsystem of Model Exported from COBRA Toolbox (emilpaulitz/PCM), a genome-scale metabolic model of an organism or community that the file does not name. It holds 4 reactions and 1 gene.

reaction | equation | compartment | EC | gene rule | PMID
Phosphoglucomutase | beta-D-glucose 6-phosphate + 0.0395638 prot_G01312 → Glucose 1-phosphate | chloroplast | 5.4.2.2 | ATShahdara_5G50650 | -
Phosphoglucomutase (reversible) | Glucose 1-phosphate + 0.11664 prot_G01312 → beta-D-glucose 6-phosphate | chloroplast | 5.4.2.2 | ATShahdara_5G50650 | -
alpha-D-glucose 1,6-phosphomutase | 2 H+, proton + Glucose 1-phosphate + 0.11664 prot_G01312 → D-Glucose 6-phosphate | chloroplast | 5.4.2.2 | ATShahdara_5G50650 | -
alpha-D-glucose 1,6-phosphomutase (reversible) | D-Glucose 6-phosphate + 0.0395638 prot_G01312 → 2 H+, proton + Glucose 1-phosphate | chloroplast | 5.4.2.2 | ATShahdara_5G50650 | -